Gut microbiome atlas model msp_1081: Valine, leucine and isoleucine biosynthesis
Organism: Fusobacterium gonidiaformans (metagenomic species pangenome msp_1081)
4 reactions.
The model file names no subsystems; reactions are grouped by the subsystem or pathway that their identifiers have in BiGG, VMH, KEGG or MetaCyc, so a group may be only a fragment of its pathway.

1. (R)-2-Methylmalate hydro-lyase, EC 4.2.1.35
   D-Citramalate <=> H2O + Citraconate  (cytosol)

2. rxn02751
   H2O + Citraconate <=> D-erythro-3-Methylmalate  (cytosol)

3. 2-Isopropylmalate hydro-lyase, EC 4.2.1.33
   2-Isopropylmalate <=> H2O + 2-Isopropylmaleate  (cytosol)

4. 3-Isopropylmalate hydro-lyase, EC 4.2.1.33
   3-Isopropylmalate <=> H2O + 2-Isopropylmaleate  (cytosol)